Metabolic pathways - Cydia strobilella (spruce-seed moth) (part 6 of 9)
KEGG pathway cstb01100
Organism: Cydia strobilella (spruce-seed moth) (Eukaryotes > Animals > Insects > Lepidoptera)
Genes are placed on KEGG's reference pathway by orthology. The organism may not use every step.

[Further reactions]
* L-Threonine <=> L-2-Amino-3-oxobutanoic acid. L-Threonine + NAD+ <=> L-2-Amino-3-oxobutanoic acid + NADH + H+ (R01465, EC 1.1.1.103). Catalysed by threonine 3-dehydrogenase: Tdh (134741005).
* D-Aspartate <=> Oxaloacetate. D-Aspartate + H2O + Oxygen <=> Oxaloacetate + Ammonia + Hydrogen peroxide (R00359, EC 1.4.3.1). Catalysed by D-aspartate oxidase: Daao1 (134753197).
* Acetate <=> Acetyl adenylate. ATP + Acetate <=> Diphosphate + Acetyl adenylate (R00316, EC 6.2.1.1). Catalysed by acetyl-CoA synthetase: AcCoAS.
* Acetyl adenylate <=> Acetyl-CoA. Acetyl adenylate + CoA <=> AMP + Acetyl-CoA (R00236, EC 6.2.1.1). Catalysed by acetyl-CoA synthetase: AcCoAS.
* Acetaldehyde <=> Acetate. Acetaldehyde + NAD+ + H2O <=> Acetate + NADH + H+ (R00710, EC 1.2.1.3). Catalysed by aldehyde dehydrogenase (NAD+): 134742642, 134742653, 134743607, 134743608, 134743609, 134743610, Aldh, Aldh-III; aldehyde dehydrogenase family 7 member A1: Aldh7A1.
* Acetyl phosphate <=> Acetate. Acetyl phosphate + H2O <=> Acetate + Orthophosphate (R00317, EC 3.6.1.7). Catalysed by acylphosphatase: 134744705, 134745776, 134746627.
* Pyruvate <=> Acetyl-CoA. Pyruvate + CoA + NAD+ <=> Acetyl-CoA + CO2 + NADH + H+ (R00209, EC 1.2.1.104). Catalysed by pyruvate dehydrogenase E1 component subunit alpha: 134747267, 134747268; pyruvate dehydrogenase E1 component subunit beta: Pdhb (134751965); dihydrolipoyl dehydrogenase: DLDH; pyruvate dehydrogenase E2 component (dihydrolipoyllysine-residue acetyltransferase): muc (134746570).
* Pyruvate <=> (S)-Lactate. (S)-Lactate + NAD+ <=> Pyruvate + NADH + H+ (R00703, EC 1.1.1.27). Catalysed by L-lactate dehydrogenase: Ldh (134754376).
* Pyruvate <=> L-Cysteine. L-Cysteine + H2O <=> Hydrogen sulfide + Pyruvate + Ammonia (R00782, EC 4.4.1.1, 4.4.1.13). Catalysed by kynurenine---oxoglutarate transaminase / cysteine-S-conjugate beta-lyase / glutamine---phenylpyruvate transaminase: Kyat; cystathionine gamma-lyase: Cth.
* L-Cystine <=> Thiocysteine. L-Cystine + H2O <=> Pyruvate + Ammonia + Thiocysteine (R02408, EC 4.4.1.1, 4.4.1.13). Catalysed by kynurenine---oxoglutarate transaminase / cysteine-S-conjugate beta-lyase / glutamine---phenylpyruvate transaminase: Kyat; cystathionine gamma-lyase: Cth.
* L-Cysteate <=> 3-Sulfopyruvate. L-Cysteate + 2-Oxoglutarate <=> 3-Sulfopyruvate + L-Glutamate (R02433, EC 2.6.1.1). Catalysed by aspartate aminotransferase, cytoplasmic: Got1; aspartate aminotransferase, mitochondrial: Got2.
* 3-Sulfinylpyruvate <=> 3-Sulfino-L-alanine. 3-Sulfino-L-alanine + 2-Oxoglutarate <=> 3-Sulfinylpyruvate + L-Glutamate (R02619, EC 2.6.1.1). Catalysed by aspartate aminotransferase, cytoplasmic: Got1; aspartate aminotransferase, mitochondrial: Got2.
* 3-Sulfino-L-alanine <=> L-Cysteine. L-Cysteine + Oxygen <=> 3-Sulfino-L-alanine (R00893, EC 1.13.11.20). Catalysed by cysteine dioxygenase: 134752698.
* L-Cysteine + [Enzyme]-cysteine <=> [Enzyme]-S-sulfanylcysteine. [Enzyme]-cysteine + L-Cysteine <=> [Enzyme]-S-sulfanylcysteine + L-Alanine (R07460, EC 2.8.1.7). Catalysed by cysteine desulfurase: Nfs1 (134741066).
* 3-Sulfino-L-alanine <=> Hypotaurine. 3-Sulfino-L-alanine <=> Hypotaurine + CO2 (R02466, EC 4.1.1.15, 4.1.1.29). Catalysed by glutamate decarboxylase: Gad1; sulfinoalanine decarboxylase / aspartate 1-decarboxylase: black, 134755762.
* Taurine <=> L-Cysteate. L-Cysteate <=> Taurine + CO2 (R01682, EC 4.1.1.15, 4.1.1.29). Catalysed by glutamate decarboxylase: Gad1; sulfinoalanine decarboxylase / aspartate 1-decarboxylase: black, 134755762.
* Mercaptopyruvate <=> L-Cysteine. L-Cysteine + 2-Oxoglutarate <=> Mercaptopyruvate + Glutamate (R00896, EC 2.6.1.1). Catalysed by aspartate aminotransferase, cytoplasmic: Got1; aspartate aminotransferase, mitochondrial: Got2.
* Phosphoenolpyruvate <=> Pyruvate. Nucleoside triphosphate + Pyruvate <=> NDP + Phosphoenolpyruvate (R02320, EC 2.7.1.40). Catalysed by pyruvate kinase: 134740624, 134743357, 134743371, 134743499.
* 2-Oxoglutarate <=> Succinyl-CoA. 2-Oxoglutarate + CoA + NAD+ <=> Succinyl-CoA + CO2 + NADH + H+ (R08549, EC 1.2.1.105). Catalysed by 2-oxoglutarate dehydrogenase E1 component: 134742340, Nc73EF; dihydrolipoyl dehydrogenase: DLDH; 2-oxoglutarate dehydrogenase E2 component (dihydrolipoamide succinyltransferase): 134748508, 134752230.
* D-Glutamate <=> D-Glutamine. D-Glutamine + H2O <=> D-Glutamate + Ammonia (R01579, EC 3.5.1.2). Catalysed by glutaminase: GLS.
* Desmosterol <=> Cholesterol. Cholesterol + NADP+ <=> Desmosterol + H+ + NADPH (R01457, EC 1.3.1.72). Catalysed by Delta24-sterol reductase: 134749338, 134751488.
* 7-Dehydrodesmosterol <=> 7-Dehydrocholesterol. 7-Dehydrodesmosterol + NADPH + H+ <=> 7-Dehydrocholesterol + NADP+ (R07507, EC 1.3.1.72). Catalysed by Delta24-sterol reductase: 134749338, 134751488.
* Lathosterol <=> 5alpha-Cholesta-7,24-dien-3beta-ol. Lathosterol + NADP+ <=> 5alpha-Cholesta-7,24-dien-3beta-ol + NADPH + H+ (R05703, EC 1.3.1.72). Catalysed by Delta24-sterol reductase: 134749338, 134751488.
* 2-Methylpropanoyl-CoA <=> 2-Methylprop-2-enoyl-CoA. 2-Methylpropanoyl-CoA + Acceptor <=> 2-Methylprop-2-enoyl-CoA + Reduced acceptor (R02661, EC 1.3.8.1, 1.3.8.5, 1.3.8.7). Catalysed by butyryl-CoA dehydrogenase: Arc42; acyl-CoA dehydrogenase: Mcad; short-chain 2-methylacyl-CoA dehydrogenase: Acade.
* 2-Methylprop-2-enoyl-CoA <=> (S)-3-Hydroxyisobutyryl-CoA. 2-Methylprop-2-enoyl-CoA + H2O <=> (S)-3-Hydroxyisobutyryl-CoA (R04224, EC 4.2.1.17). Catalysed by enoyl-CoA hydratase: Echs1; enoyl-CoA hydratase / long-chain 3-hydroxyacyl-CoA dehydrogenase: Mtpalpha.
* (S)-3-Hydroxyisobutyryl-CoA <=> (S)-3-Hydroxyisobutyrate. (S)-3-Hydroxyisobutyryl-CoA + H2O <=> CoA + (S)-3-Hydroxyisobutyrate (R05064, EC 3.1.2.4). Catalysed by 3-hydroxyisobutyryl-CoA hydrolase: Hibch.
* (S)-3-Hydroxyisobutyrate <=> (S)-Methylmalonate semialdehyde. (S)-3-Hydroxyisobutyrate + NAD+ <=> (S)-Methylmalonate semialdehyde + NADH + H+ (R05066, EC 1.1.1.31). Catalysed by 3-hydroxyisobutyrate/3-hydroxypropionate dehydrogenase: hibadh.
* (S)-Methylmalonate semialdehyde <=> Propanoyl-CoA. (S)-Methylmalonate semialdehyde + CoA + NAD+ <=> Propanoyl-CoA + CO2 + NADH + H+ (R00935, EC 1.2.1.27). Catalysed by malonate-semialdehyde dehydrogenase (acetylating) / methylmalonate-semialdehyde dehydrogenase: 134747882.
* (S)-Methylmalonate semialdehyde <=> Methylmalonate. (S)-Methylmalonate semialdehyde + NAD+ + H2O <=> Methylmalonate + NADH + H+ (R03869, EC 1.2.1.3). Catalysed by aldehyde dehydrogenase (NAD+): 134742642, 134742653, 134743607, 134743608, 134743609, 134743610, Aldh, Aldh-III; aldehyde dehydrogenase family 7 member A1: Aldh7A1.
* (S)-Methylmalonate semialdehyde <=> L-3-Aminoisobutanoate. L-3-Aminoisobutanoate + 2-Oxoglutarate <=> (S)-Methylmalonate semialdehyde + L-Glutamate (R04188, EC 2.6.1.22). Catalysed by 4-aminobutyrate aminotransferase / (S)-3-amino-2-methylpropionate transaminase: 134742112, Gabat.
* 2-Methylpropanoyl-CoA <=> [Dihydrolipoyllysine-residue (2-methylpropanoyl)transferase] S-(2-methylpropanoyl)dihydrolipoyllysine. 2-Methylpropanoyl-CoA + Enzyme N6-(dihydrolipoyl)lysine <=> CoA + [Dihydrolipoyllysine-residue (2-methylpropanoyl)transferase] S-(2-methylpropanoyl)dihydrolipoyllysine (R02662, EC 2.3.1.168). Catalysed by 2-oxoisovalerate dehydrogenase E2 component (dihydrolipoyl transacylase): Dbct.
* (9Z,12Z,15Z)-Octadecatrienoic acid <=> Phosphatidylcholine. Phosphatidylcholine + H2O <=> 1-Acyl-sn-glycero-3-phosphocholine + (9Z,12Z,15Z)-Octadecatrienoic acid (R07859, EC 3.1.1.4). Catalysed by secretory phospholipase A2: GXIVsPLA2 (134746611), 134746837, 134750413, 134752300, 134755371; phospholipase B1, membrane-associated: 134743478; calcium-independent phospholipase A2: 134745656, iPLA2-VIA (134745657).
* Phosphatidylcholine <=> Phosphatidate. Phosphatidylcholine + H2O <=> Phosphatidate + Choline (R01310, EC 3.1.4.4). Catalysed by phospholipase D1/2: Pld (134741390); phospholipase D3/4: 134744579.
* Phosphatidylcholine <=> Phosphatidylserine. Phosphatidylcholine + L-Serine <=> Phosphatidylserine + Choline (R07377). Catalysed by phosphatidylserine synthase 1: l(3)77CDf (134740597).
* Phenylpyruvate <=> 2-Hydroxyphenylacetate. Phenylpyruvate + Oxygen <=> 2-Hydroxyphenylacetate + CO2 (R01372, EC 1.13.11.27). Catalysed by 4-hydroxyphenylpyruvate dioxygenase: 134745755, 134745908.
* Phenylpyruvate <=> 2-Hydroxy-3-phenylpropenoate (R01378, EC 5.3.2.1). Catalysed by phenylpyruvate tautomerase: Mif (134750158), 134754127.
* L-Phenylalanine <=> Phenethylamine. L-Phenylalanine <=> Phenethylamine + CO2 (R00699, EC 4.1.1.28). Catalysed by aromatic-L-amino-acid/L-tryptophan decarboxylase: amd, 134741062.
* L-Phenylalanine <=> L-Tyrosine. Tetrahydrobiopterin + L-Phenylalanine + Oxygen <=> Dihydrobiopterin + L-Tyrosine + H2O (R01795, EC 1.14.16.1). Catalysed by phenylalanine-4-hydroxylase: 134754333.
* L-Tyrosine + 3,4-Dihydroxy-L-phenylalanine <=> Dopaquinone. 3,4-Dihydroxy-L-phenylalanine + L-Tyrosine + Oxygen <=> Dopaquinone + 3,4-Dihydroxy-L-phenylalanine + H2O (R02078, EC 1.14.18.1). Catalysed by tyrosinase: PPO1, PPO2.
* 3-(4-Hydroxyphenyl)pyruvate <=> 2-Hydroxy-3-(4-hydroxyphenyl)propenoate (R03342, EC 5.3.2.1). Catalysed by phenylpyruvate tautomerase: Mif, 134754127.
* Caffeate <=> Caffeoyl-CoA. ATP + Caffeate + CoA <=> AMP + Diphosphate + Caffeoyl-CoA (R01943, EC 6.2.1.12). Catalysed by 4-coumarate--CoA ligase: 134743349, 134747764, 134747765, 134747766, 134747767, 134747768, 134747980, 134748293, 134748562, 134749868, 134749994, 134750018, 134750030, 134750120, 134750121, 134750190, 134750319, 134750362, 134750364, 134750939, 134751275, 134752506, 134752507, 134752822, 134752923, 134755164, 134755815.
* Ferulate <=> Feruloyl-CoA. ATP + Ferulate + CoA <=> AMP + Diphosphate + Feruloyl-CoA (R02194, EC 6.2.1.12). Catalysed by 4-coumarate--CoA ligase: 134743349, 134747764, 134747765, 134747766, 134747767, 134747768, 134747980, 134748293, 134748562, 134749868, 134749994, 134750018, 134750030, 134750120, 134750121, 134750190, 134750319, 134750362, 134750364, 134750939, 134751275, 134752506, 134752507, 134752822, 134752923, 134755164, 134755815.
* Sinapate <=> Sinapoyl-CoA. ATP + Sinapate + CoA <=> AMP + Diphosphate + Sinapoyl-CoA (R02221, EC 6.2.1.12). Catalysed by 4-coumarate--CoA ligase: 134743349, 134747764, 134747765, 134747766, 134747767, 134747768, 134747980, 134748293, 134748562, 134749868, 134749994, 134750018, 134750030, 134750120, 134750121, 134750190, 134750319, 134750362, 134750364, 134750939, 134751275, 134752506, 134752507, 134752822, 134752923, 134755164, 134755815.
* 5-Hydroxyferulic acid <=> 5-Hydroxyferuloyl-CoA. 5-Hydroxyferulic acid + CoA + ATP <=> 5-Hydroxyferuloyl-CoA + AMP + Diphosphate (R06583, EC 6.2.1.12). Catalysed by 4-coumarate--CoA ligase: 134743349, 134747764, 134747765, 134747766, 134747767, 134747768, 134747980, 134748293, 134748562, 134749868, 134749994, 134750018, 134750030, 134750120, 134750121, 134750190, 134750319, 134750362, 134750364, 134750939, 134751275, 134752506, 134752507, 134752822, 134752923, 134755164, 134755815.
* 4-Coumaryl alcohol <=> p-Hydroxyphenyl lignin (R04007, EC 1.11.1.7). Catalysed by peroxiredoxin 6: Prx6a (134754003).
* Coniferyl alcohol <=> Guaiacyl lignin (R02596, EC 1.11.1.7). Catalysed by peroxiredoxin 6: Prx6a.
* Sinapyl alcohol <=> Syringyl lignin (R03919, EC 1.11.1.7). Catalysed by peroxiredoxin 6: Prx6a.
* 2,3-Bisphospho-D-glycerate <=> 2-Phospho-D-glycerate. 2,3-Bisphospho-D-glycerate + H2O <=> 2-Phospho-D-glycerate + Orthophosphate (R09532, EC 3.1.3.80). Catalysed by multiple inositol-polyphosphate phosphatase / 2,3-bisphosphoglycerate 3-phosphatase: 134742045, 134743022, 134744398, 134752643.
* D-Ribulose 5-phosphate <=> D-Ribulose. ATP + D-Ribulose <=> ADP + D-Ribulose 5-phosphate (R01526, EC 2.7.1.47). Catalysed by D-ribulokinase: 134741997.
* GMP <=> GDP. GDP + H2O <=> GMP + Orthophosphate (R00328, EC 3.6.1.6). Catalysed by ectonucleoside triphosphate diphosphohydrolase 5/6: NTPase (134750068); soluble calcium-activated nucleotidase 1: 134744403.
* Guanosine 3'-diphosphate 5'-triphosphate <=> Guanosine 3',5'-bis(diphosphate). Guanosine 3'-diphosphate 5'-triphosphate + H2O <=> Guanosine 3',5'-bis(diphosphate) + Orthophosphate (R03409, EC 3.6.1.11). Catalysed by exopolyphosphatase: pn (134753412).
* GDP <=> GTP. GTP + Pyruvate <=> GDP + Phosphoenolpyruvate (R00430, EC 2.7.1.40). Catalysed by pyruvate kinase: 134740624, 134743357, 134743371, 134743499.
* GTP <=> 3',5'-Cyclic GMP. GTP <=> 3',5'-Cyclic GMP + Diphosphate (R00434, EC 4.6.1.1, 4.6.1.2). Catalysed by adenylate cyclase: 134755976; guanylate cyclase, other: 134742436, 134744111, Gyc88E (134750566), 134753861; adenylate cyclase 1: 134742352; adenylate cyclase 2: 134745356; adenylate cyclase 3: Ac3 (134740954); adenylate cyclase 5: 134754539; adenylate cyclase 8: 134754470; adenylate cyclase 9: Ac13E (134741450); adenylate cyclase 10: 134749666, 134755734; guanylate cyclase soluble subunit alpha: Gycalpha99B (134747179); guanylate cyclase soluble subunit beta: Gycbeta100B (134747186); guanylate cyclase 2F: 134753724; atrial natriuretic peptide receptor 1: 134749651, Gcy (134755617).
* 3',5'-Cyclic GMP <=> GMP. 3',5'-Cyclic GMP + H2O <=> GMP (R01234, EC 3.1.4.17, 3.1.4.35). Catalysed by dual 3',5'-cyclic-AMP and -GMP phosphodiesterase 11: Pde11 (134746637); calcium/calmodulin-dependent 3',5'-cyclic nucleotide phosphodiesterase: Pde1c (134740814); retinal rod rhodopsin-sensitive cGMP 3',5'-cyclic phosphodiesterase subunit delta: PrBP (134741286); cGMP-specific 3',5'-cyclic phosphodiesterase, invertebrate: 134750474; cGMP-dependent 3',5'-cyclic phosphodiesterase: 134745759; cAMP and cAMP-inhibited cGMP 3',5'-cyclic phosphodiesterase 10: 134744862, 134754676.
* Xanthosine 5'-phosphate <=> Xanthosine. Xanthosine 5'-phosphate + H2O <=> Xanthosine + Orthophosphate (R02719, EC 3.1.3.5). Catalysed by 5'-nucleotidase: Nt5b, 134750922.
* Xanthosine <=> Xanthine. Xanthosine + Orthophosphate <=> Xanthine + alpha-D-Ribose 1-phosphate (R02297, EC 2.4.2.1). Catalysed by purine-nucleoside phosphorylase: 134745497.
* 1,7-Dimethylxanthine <=> 1,7-Dimethyluric acid. 1,7-Dimethylxanthine + Oxygen + H2O <=> 1,7-Dimethyluric acid + Hydrogen peroxide (R07977, EC 1.17.3.2). Catalysed by xanthine dehydrogenase/oxidase: 134740519, 134740859, ry, Xdh2, 134747620, 134747623, 134747624, 134747628, 134747917, 134747956, 134748011, 134752261, 134754026.
* dGTP <=> dGMP. dGTP + H2O <=> dGMP + Diphosphate (R01855, EC 3.6.1.-). Catalysed by XTP/dITP diphosphohydrolase: 134740541.
* Deoxyguanosine <=> dGMP. ATP + Deoxyguanosine <=> ADP + dGMP (R01967, EC 2.7.1.145). Catalysed by deoxynucleoside kinase: 134744489, 134756081.
* Deoxyguanosine <=> dGMP. dGMP + H2O <=> Deoxyguanosine + Orthophosphate (R01968, EC 3.1.3.5, 3.1.3.89). Catalysed by 5'-nucleotidase: Nt5b, 134750922; 5'-deoxynucleotidase: 134755727.
* Deoxyguanosine <=> Guanine. Deoxyguanosine + Orthophosphate <=> Guanine + 2-Deoxy-D-ribose 1-phosphate (R01969, EC 2.4.2.1). Catalysed by purine-nucleoside phosphorylase: 134745497.
* Dihydrofolate <=> Folate. Dihydrofolate + NAD+ <=> Folate + NADH + H+ (R02235, EC 1.5.1.3). Catalysed by dihydrofolate reductase: Dhfr.
* Folate <=> Tetrahydrofolate. Tetrahydrofolate + 2 NAD+ <=> Folate + 2 NADH + 2 H+ (R00937, EC 1.5.1.3). Catalysed by dihydrofolate reductase: Dhfr.
* Tetrahydrofolate <=> 10-Formyltetrahydrofolate. 10-Formyltetrahydrofolate + NADP+ + H2O <=> Tetrahydrofolate + CO2 + NADPH + H+ (R00941, EC 1.5.1.6). Catalysed by formyltetrahydrofolate dehydrogenase: 134750234.
* Folinic acid <=> 5,10-Methenyltetrahydrofolate. ATP + Folinic acid + H+ <=> ADP + Orthophosphate + 5,10-Methenyltetrahydrofolate (R02301, EC 6.3.3.2). Catalysed by 5-formyltetrahydrofolate cyclo-ligase: Mthfs (134749576).
* Tetrahydrofolate <=> 10-Formyltetrahydrofolate. L-Methionyl-tRNA + 10-Formyltetrahydrofolate <=> Tetrahydrofolate + N-Formylmethionyl-tRNA (R03940, EC 2.1.2.9). Catalysed by methionyl-tRNA formyltransferase: 134743767.
* Tetrahydrofolate <=> 5,10-Methenyltetrahydrofolate. 5'-Phosphoribosylglycinamide + 5,10-Methenyltetrahydrofolate + H2O <=> 5'-Phosphoribosyl-N-formylglycinamide + Tetrahydrofolate (R04326, EC 2.1.2.2). Catalysed by phosphoribosylamine--glycine ligase / phosphoribosylglycinamide formyltransferase / phosphoribosylformylglycinamidine cyclo-ligase: Gart.
* Folate <=> Tetrahydrofolate. Tetrahydrofolate + 2 NADP+ <=> Folate + 2 NADPH + 2 H+ (R00940, EC 1.5.1.3). Catalysed by dihydrofolate reductase: Dhfr.
* Dihydrofolate <=> Folate. Dihydrofolate + NADP+ <=> Folate + NADPH + H+ (R02236, EC 1.5.1.3). Catalysed by dihydrofolate reductase: Dhfr.
* Methanethiol <=> Hydrogen sulfide. Methanethiol + Oxygen + H2O <=> Hydrogen sulfide + Formaldehyde + Hydrogen peroxide (R01851, EC 1.8.3.4). Catalysed by methanethiol oxidase: 134745451.
* AMP <=> Adenosine. ATP + Adenosine <=> ADP + AMP (R00185, EC 2.7.1.20). Catalysed by adenosine kinase: Adk2 (134746820).
* Adenosine <=> Adenine. Adenosine + Orthophosphate <=> Adenine + alpha-D-Ribose 1-phosphate (R01561, EC 2.4.2.1). Catalysed by purine-nucleoside phosphorylase: 134745497.
* AMP <=> Adenine. AMP + Diphosphate <=> Adenine + 5-Phospho-alpha-D-ribose 1-diphosphate (R00190, EC 2.4.2.7). Catalysed by adenine phosphoribosyltransferase: Aprt (134754384).
* P1,P4-Bis(5'-adenosyl)tetraphosphate <=> ATP. P1,P4-Bis(5'-adenosyl)tetraphosphate + H2O <=> ATP + AMP (R00184, EC 3.6.1.17). Catalysed by bis(5'-nucleosidyl)-tetraphosphatase: Apf (134749261).
* ATP <=> 3',5'-Cyclic AMP. ATP <=> 3',5'-Cyclic AMP + Diphosphate (R00089, EC 4.6.1.1). Catalysed by adenylate cyclase: 134755976; adenylate cyclase 1: 134742352; adenylate cyclase 2: 134745356; adenylate cyclase 3: Ac3; adenylate cyclase 5: 134754539; adenylate cyclase 8: 134754470; adenylate cyclase 9: Ac13E; adenylate cyclase 10: 134749666, 134755734.
* 3',5'-Cyclic AMP <=> AMP. 3',5'-Cyclic AMP + H2O <=> AMP (R00191, EC 3.1.4.17, 3.1.4.53). Catalysed by cAMP-specific phosphodiesterase 4: dnc (134743219), 134754210; dual 3',5'-cyclic-AMP and -GMP phosphodiesterase 11: Pde11; calcium/calmodulin-dependent 3',5'-cyclic nucleotide phosphodiesterase: Pde1c; cGMP-dependent 3',5'-cyclic phosphodiesterase: 134745759; high affinity cAMP-specific and IBMX-insensitive 3',5'-cyclic phosphodiesterase 8: Pde8 (134749208); cAMP and cAMP-inhibited cGMP 3',5'-cyclic phosphodiesterase 10: 134744862, 134754676.
* dATP <=> dADP. dATP + Pyruvate <=> dADP + Phosphoenolpyruvate (R01138, EC 2.7.1.40). Catalysed by pyruvate kinase: 134740624, 134743357, 134743371, 134743499.
* dADP <=> dAMP. ATP + dAMP <=> ADP + dADP (R01547, EC 2.7.4.3). Catalysed by adenylate kinase: 134740509, 134740896, 134740897, 134742898, 134753793, Ak2; adenylate kinase: Ak6.
* dAMP <=> Deoxyadenosine. dAMP + H2O <=> Deoxyadenosine + Orthophosphate (R02088, EC 3.1.3.5, 3.1.3.89). Catalysed by 5'-nucleotidase: Nt5b, 134750922; 5'-deoxynucleotidase: 134755727.
* Deoxyadenosine <=> Deoxyinosine. Deoxyadenosine + H2O <=> Deoxyinosine + Ammonia (R02556, EC 3.5.4.4). Catalysed by adenosine deaminase CECR1: 134749901, 134749931, 134749979, 134750403.
* Deoxyadenosine <=> Adenine. Deoxyadenosine + Orthophosphate <=> Adenine + 2-Deoxy-D-ribose 1-phosphate (R02557, EC 2.4.2.1). Catalysed by purine-nucleoside phosphorylase: 134745497.
* dAMP <=> Deoxyadenosine. ATP + Deoxyadenosine <=> ADP + dAMP (R02089, EC 2.7.1.145). Catalysed by deoxynucleoside kinase: 134744489, 134756081.
* Sulfite <=> Sulfate. Sulfite + Oxygen + H2O <=> Sulfate + Hydrogen peroxide (R00533, EC 1.8.3.1). Catalysed by sulfite oxidase: shop (134755627).
* Hydrogen sulfide <=> S-Sulfanylglutathione. Hydrogen sulfide + Glutathione + Quinone <=> S-Sulfanylglutathione + Hydroquinone (R11929, EC 1.8.5.8). Catalysed by eukaryotic sulfide quinone oxidoreductase: Sqor (134744426).
* S-Sulfanylglutathione <=> Sulfite. S-Sulfanylglutathione + Oxygen + H2O <=> Glutathione + Sulfite (R08678, EC 1.13.11.18). Catalysed by sulfur dioxygenase: 134748061.
* 1-(5'-Phosphoribosyl)-5-amino-4-imidazolecarboxamide <=> 5-Amino-4-imidazolecarboxyamide. 1-(5'-Phosphoribosyl)-5-amino-4-imidazolecarboxamide + Diphosphate <=> 5-Amino-4-imidazolecarboxyamide + 5-Phospho-alpha-D-ribose 1-diphosphate (R04378, EC 2.4.2.7). Catalysed by adenine phosphoribosyltransferase: Aprt.
* Hypoxanthine <=> Deoxyinosine. Deoxyinosine + Orthophosphate <=> Hypoxanthine + 2-Deoxy-D-ribose 1-phosphate (R02748, EC 2.4.2.1). Catalysed by purine-nucleoside phosphorylase: 134745497.
* IMP <=> GMP. IMP + Ammonia + NADP+ <=> GMP + NADPH + H+ (R01134, EC 1.7.1.7). Catalysed by GMP reductase: 134751118.
* Dimethylallyl diphosphate <=> tRNA containing 6-isopentenyladenosine. Dimethylallyl diphosphate + tRNA adenine <=> Diphosphate + tRNA containing 6-isopentenyladenosine (R01122, EC 2.5.1.75). Catalysed by tRNA dimethylallyltransferase: 134745373.
* 3-Methyl-2-oxobutanoic acid <=> [Dihydrolipoyllysine-residue (2-methylpropanoyl)transferase] S-(2-methylpropanoyl)dihydrolipoyllysine. 3-Methyl-2-oxobutanoic acid + Enzyme N6-(lipoyl)lysine <=> [Dihydrolipoyllysine-residue (2-methylpropanoyl)transferase] S-(2-methylpropanoyl)dihydrolipoyllysine + CO2 (R01701, EC 1.2.4.4). Catalysed by 2-oxoisovalerate dehydrogenase E1 component subunit alpha: BckdhA; 2-oxoisovalerate dehydrogenase E1 component subunit beta: BckdhB.
* 2-Oxobutanoate <=> 2-(alpha-Hydroxypropyl)thiamine diphosphate. 2-Oxobutanoate + Thiamin diphosphate <=> 2-(alpha-Hydroxypropyl)thiamine diphosphate + CO2 (R10996, EC 1.2.4.4). Catalysed by 2-oxoisovalerate dehydrogenase E1 component subunit alpha: BckdhA; 2-oxoisovalerate dehydrogenase E1 component subunit beta: BckdhB.
* 2-(alpha-Hydroxypropyl)thiamine diphosphate <=> Enzyme N6-(S-propyldihydrolipoyl)lysine. 2-(alpha-Hydroxypropyl)thiamine diphosphate + Enzyme N6-(lipoyl)lysine <=> Enzyme N6-(S-propyldihydrolipoyl)lysine + Thiamin diphosphate (R10997, EC 1.2.4.4). Catalysed by 2-oxoisovalerate dehydrogenase E1 component subunit alpha: BckdhA; 2-oxoisovalerate dehydrogenase E1 component subunit beta: BckdhB.
* (S)-3-Methyl-2-oxopentanoic acid <=> [Dihydrolipoyllysine-residue (2-methylpropanoyl)transferase] S-(2-methylbutanoyl)dihydrolipoyllysine. (S)-3-Methyl-2-oxopentanoic acid + Enzyme N6-(lipoyl)lysine <=> [Dihydrolipoyllysine-residue (2-methylpropanoyl)transferase] S-(2-methylbutanoyl)dihydrolipoyllysine + CO2 (R04225, EC 1.2.4.4). Catalysed by 2-oxoisovalerate dehydrogenase E1 component subunit alpha: BckdhA; 2-oxoisovalerate dehydrogenase E1 component subunit beta: BckdhB.
* (S)-2-Methylbutanoyl-CoA <=> [Dihydrolipoyllysine-residue (2-methylpropanoyl)transferase] S-(2-methylbutanoyl)dihydrolipoyllysine. (S)-2-Methylbutanoyl-CoA + Enzyme N6-(dihydrolipoyl)lysine <=> CoA + [Dihydrolipoyllysine-residue (2-methylpropanoyl)transferase] S-(2-methylbutanoyl)dihydrolipoyllysine (R03174, EC 2.3.1.168). Catalysed by 2-oxoisovalerate dehydrogenase E2 component (dihydrolipoyl transacylase): Dbct.
* alpha-D-Glucose <=> D-Fructose (R00878, EC 5.3.1.5). Catalysed by xylose isomerase: 134745661.
* D-Fructose <=> D-Fructose 6-phosphate. ATP + D-Fructose <=> ADP + D-Fructose 6-phosphate (R00760, EC 2.7.1.1). Catalysed by hexokinase: Hex-A, 134751371.
* D-Fructose 1-phosphate <=> Glycerone phosphate. D-Fructose 1-phosphate <=> Glycerone phosphate + D-Glyceraldehyde (R02568, EC 4.1.2.13). Catalysed by fructose-bisphosphate aldolase, class I: 134749873, Ald1.
* alpha-D-Glucose <=> beta-D-Glucose (R01602, EC 5.1.3.3). Catalysed by aldose 1-epimerase: 134747217, 134747219, 134755023.
* beta-D-Glucose <=> beta-D-Glucose 6-phosphate. ATP + beta-D-Glucose <=> ADP + beta-D-Glucose 6-phosphate (R01600, EC 2.7.1.1). Catalysed by hexokinase: Hex-A, 134751371.
* beta-D-Glucose <=> beta-D-Glucose 6-phosphate. beta-D-Glucose + ADP <=> beta-D-Glucose 6-phosphate + AMP (R09086, EC 2.7.1.147). Catalysed by ADP-dependent glucokinase: 134747609.
* alpha-D-Glucose 6-phosphate <=> alpha-D-Glucose. alpha-D-Glucose 6-phosphate + H2O <=> alpha-D-Glucose + Orthophosphate (R01788, EC 3.1.3.9). Catalysed by glucose-6-phosphatase: G6P (134752675).
* CMP <=> Cytidine. CMP + H2O <=> Cytidine + Orthophosphate (R00511, EC 3.1.3.5, 3.1.3.91). Catalysed by 5'-nucleotidase: Nt5b, 134750922; 7-methylguanosine nucleotidase: cN-IIIB (134741693).
* Cytidine <=> Uridine. Cytidine + H2O <=> Uridine + Ammonia (R01878, EC 3.5.4.5). Catalysed by cytidine deaminase: 134746515.
* Malonate <=> Malonyl-CoA. ATP + Malonate + CoA <=> AMP + Diphosphate + Malonyl-CoA (R12300, EC 6.2.1.76, 6.2.1.-). Catalysed by malonyl-CoA/methylmalonyl-CoA synthetase: Acsf3.
* Uracil <=> Pseudouridine 5'-phosphate. Uracil + D-Ribose 5-phosphate <=> Pseudouridine 5'-phosphate + H2O (R01055, EC 4.2.1.70). Catalysed by pseudouridylate synthase / pseudouridine kinase: 134754840.
* CMP <=> Cytidine. ATP + Cytidine <=> ADP + CMP (R00513, EC 2.7.1.48). Catalysed by uridine kinase: l(2)k01209 (134745613), Uck (134755194).
* CMP <=> Cytidine. UTP + Cytidine <=> UDP + CMP (R00516). Catalysed by uridine kinase: l(2)k01209, Uck.
* CMP <=> Cytidine. GTP + Cytidine <=> GDP + CMP (R00517, EC 2.7.1.48). Catalysed by uridine kinase: l(2)k01209, Uck.
* CMP <=> Cytidine. dATP + Cytidine <=> dADP + CMP (R01548). Catalysed by uridine kinase: l(2)k01209, Uck.
* CMP <=> Cytidine. dGTP + Cytidine <=> dGDP + CMP (R02091). Catalysed by uridine kinase: l(2)k01209, Uck.
* CMP <=> Cytidine. dCTP + Cytidine <=> dCDP + CMP (R02371). Catalysed by uridine kinase: l(2)k01209, Uck.
* CMP <=> Cytidine. dUTP + Cytidine <=> dUDP + CMP (R02372). Catalysed by uridine kinase: l(2)k01209, Uck.
* CDP <=> CMP. ATP + CMP <=> ADP + CDP (R00512, EC 2.7.4.14). Catalysed by UMP-CMP kinase: Dak1.
* dUDP <=> dUMP. ATP + dUMP <=> ADP + dUDP (R02098, EC 2.7.4.9). Catalysed by dTMP kinase: 134743859.
* dUMP <=> dCMP. dCMP + H2O <=> dUMP + Ammonia (R01663, EC 3.5.4.12). Catalysed by dCMP deaminase: 134747283.
* D-Proline <=> 1-Pyrroline-2-carboxylate. D-Proline + Oxygen <=> 1-Pyrroline-2-carboxylate + Hydrogen peroxide (R02894, EC 1.4.3.3). Catalysed by D-amino-acid oxidase: Daao2.
* L-Serine <=> L-Cysteine. L-Serine + Hydrogen sulfide <=> L-Cysteine + H2O (R00891, EC 4.2.1.22). Catalysed by cystathionine beta-synthase: 134748299, 134748533.
* L-Serine <=> 5,10-Methylenetetrahydromethanopterin. L-Serine + 5,6,7,8-Tetrahydromethanopterin <=> 5,10-Methylenetetrahydromethanopterin + Glycine + H2O (R09099, EC 2.1.2.1). Catalysed by glycine hydroxymethyltransferase: Shmt.
* UDP-N-acetyl-alpha-D-glucosamine <=> Chitin. UDP-N-acetyl-alpha-D-glucosamine + Chitin <=> UDP + Chitin (R02335, EC 2.4.1.16). Catalysed by chitin synthase: 134740640, kkv (134741034).
* Chitin <=> N-Acetyl-D-glucosamine. Chitin + H2O <=> N-Acetyl-D-glucosamine + Chitin (R01206, EC 3.2.1.14). Catalysed by chitinase: ChiR1 (134742133), Cht7 (134744084), Cht11 (134745421), Cht6 (134746316), 134747182, 134747466, 134747467, 134747468, 134747471, 134747472, 134747473, Cht2 (134752816), 134754652, Cht5 (134756087).
* Chitin <=> Chitobiose. Chitin + H2O <=> Chitobiose + Chitin (R02334, EC 3.2.1.14). Catalysed by chitinase: ChiR1, Cht7, Cht11, Cht6, 134747182, 134747466, 134747467, 134747468, 134747471, 134747472, 134747473, Cht2, 134754652, Cht5.
* Chitobiose <=> N-Acetyl-D-glucosamine. Chitobiose + H2O <=> 2 N-Acetyl-D-glucosamine (R00022, EC 3.2.1.52). Catalysed by hexosaminidase: Hexo1, Hexo2, 134749756, 134755644.
* Uroporphyrinogen I <=> Coproporphyrinogen I. Uroporphyrinogen I <=> Coproporphyrinogen I + 4 CO2 (R04972, EC 4.1.1.37). Catalysed by uroporphyrinogen decarboxylase: Urod.
* Heme <=> Biliverdin. Heme + 3 [Reduced NADPH---hemoprotein reductase] + 3 Oxygen <=> Biliverdin + CO + Fe2+ + 3 [Oxidized NADPH---hemoprotein reductase] + 3 H2O (R00311, EC 1.14.14.18). Catalysed by heme oxygenase 2: Ho (134754643).
* Heme <=> Cytochrome c. Cytochrome c <=> Apocytochrome c + Heme (R02480, EC 4.4.1.17). Catalysed by cytochrome c heme-lyase: Cchl (134743245).
* Heme <=> Heme O. Heme + H2O + trans,trans-Farnesyl diphosphate <=> Heme O + Diphosphate (R07411, EC 2.5.1.141). Catalysed by heme o synthase: Cox10 (134742176).
* Heme O <=> Heme A. Heme O + H2O + 2 Acceptor <=> Heme A + 2 Reduced acceptor (R07412, EC 1.17.99.9). Catalysed by heme a synthase: 134745053.
* L-Proline <=> Hydroxyproline. L-Proline + 2-Oxoglutarate + Oxygen <=> Hydroxyproline + Succinate + CO2 (R01252, EC 1.14.11.2). Catalysed by prolyl 4-hydroxylase: PH4alphaEFB (134742860).
* Hydroxyproline <=> L-1-Pyrroline-3-hydroxy-5-carboxylate. Hydroxyproline + NAD+ <=> L-1-Pyrroline-3-hydroxy-5-carboxylate + NADH + H+ (R03291, EC 1.5.1.2). Catalysed by pyrroline-5-carboxylate reductase: P5cr, P5cr-2.
* Hydroxyproline <=> L-1-Pyrroline-3-hydroxy-5-carboxylate. Hydroxyproline + NADP+ <=> L-1-Pyrroline-3-hydroxy-5-carboxylate + NADPH + H+ (R03293, EC 1.5.1.2). Catalysed by pyrroline-5-carboxylate reductase: P5cr, P5cr-2.
* alpha-D-Ribose 1-phosphate <=> D-Ribose 5-phosphate (R01057, EC 5.4.2.2, 5.4.2.7). Catalysed by phosphoglucomutase: Pgm1; phosphoglucomutase / phosphopentomutase: Pgm2a.
* UMP <=> Uridine. UMP + H2O <=> Uridine + Orthophosphate (R00963, EC 3.1.3.5). Catalysed by 5'-nucleotidase: Nt5b, 134750922.
* UMP <=> Uridine. UTP + Uridine <=> UDP + UMP (R00967). Catalysed by uridine kinase: l(2)k01209, Uck.
* UMP <=> Uridine. GTP + Uridine <=> GDP + UMP (R00968, EC 2.7.1.48). Catalysed by uridine kinase: l(2)k01209, Uck.
* UMP <=> Uridine. ITP + Uridine <=> IDP + UMP (R00970). Catalysed by uridine kinase: l(2)k01209, Uck.
* UMP <=> Uridine. dGTP + Uridine <=> dGDP + UMP (R01880). Catalysed by uridine kinase: l(2)k01209, Uck.
* UMP <=> Uridine. dTTP + Uridine <=> dTDP + UMP (R02097). Catalysed by uridine kinase: l(2)k01209, Uck.
* UMP <=> Uridine. dCTP + Uridine <=> dCDP + UMP (R02327). Catalysed by uridine kinase: l(2)k01209, Uck.
* UMP <=> Uridine. dUTP + Uridine <=> dUDP + UMP (R02332). Catalysed by uridine kinase: l(2)k01209, Uck.
* Riboflavin <=> FMN. FMN + H2O <=> Riboflavin + Orthophosphate (R00548, EC 3.1.3.2). Catalysed by low molecular weight phosphotyrosine protein phosphatase: 134750450; lysosomal acid phosphatase: 134754891, 134755066.
* Thiamin diphosphate <=> Thiamin monophosphate. Thiamin diphosphate + H2O <=> Thiamin monophosphate + Orthophosphate (R00615, EC 3.6.1.15). Catalysed by nucleoside-triphosphatase: 134743877.
* Thiamin diphosphate <=> Thiamin triphosphate. Thiamin diphosphate + ADP <=> Thiamin triphosphate + AMP (R11319, EC 2.7.4.3). Catalysed by adenylate kinase: 134740509, 134740896, 134740897, 134742898, 134753793, Ak2.
* 1-Phosphatidyl-D-myo-inositol <=> Inositol 1-phosphate. 1-Phosphatidyl-D-myo-inositol + H2O <=> Inositol 1-phosphate + 1,2-Diacyl-sn-glycerol (R03332, EC 3.1.4.11). Catalysed by phosphatidylinositol phospholipase C, gamma-1: sl; phosphatidylinositol phospholipase C, beta: Plc21C, norpA; phosphatidylinositol phospholipase C, epsilon: 134752188.
